Path2Models BMID000000141313: Biosynthesis of vancomycin group antibiotics
Organism: Xanthomonas oryzae pv. oryzae (strain MAFF 311018)
1 reaction and 2 genes.
The model assigns no subsystems; reactions are grouped by the KEGG pathway of their KEGG reaction, so a group may be only a fragment of its pathway. Arrows are two-way because the pipeline did not curate directions.

1. dTDPglucose 4,6-hydro-lyase (MNXR5009_i), EC 4.2.1.46
   H2O + dTDP-4-dehydro-6-deoxy-alpha-D-glucose <-> dTDP-alpha-D-glucose  (intracellular)
   Genes: XOO_0720 or MetaCyc_GIX9_733_MONOMER
   KEGG R06513

Genes: XOO_0720, MetaCyc_GIX9_733_MONOMER